One subsystem of Path2Models BMID000000142844, a genome-scale metabolic model of Escherichia coli Xuzhou21: 27 reactions and 46 genes.
The model assigns no subsystems; reactions are grouped by the KEGG pathway of their KEGG reaction, so a group may be only a fragment of its pathway. Arrows are two-way because the pipeline did not curate directions.

reaction | equation | compartment | EC | gene rule | PMID
D-fructose-1,6-bisphosphate D-glyceraldehyde-3-phosphate-lyase (glycerone-phosphate-forming) | D-fructofuranose 1,6-bisphosphate(4-) ⇌ D-glyceraldehyde 3-phosphate + glycerone phosphate | intracellular | 4.1.2.13 | CDCO157_2677 or CDCO157_3547 or CDCO157_4753 | -
ATP:glycerone phosphotransferase | H(+) + ADP + glycerone phosphate ⇌ ATP + glycerone | intracellular | 2.7.1.29 | CDCO157_1631 or CDCO157_1632 | -
ATP:D-fructose-6-phosphate 1-phosphotransferase | H(+) + D-fructofuranose 1,6-bisphosphate(4-) + ADP ⇌ ATP + beta-D-fructofuranose 6-phosphate(2-) | intracellular | 2.7.1.11 | CDCO157_2263 or CDCO157_4580 or CDCO157_4590 or CDCO157_4895 | -
D-Fructose-1,6-bisphosphate 1-phosphohydrolase | H2O + D-fructofuranose 1,6-bisphosphate(4-) ⇌ beta-D-fructofuranose 6-phosphate(2-) + phosphate | intracellular | 3.1.3.11 | CDCO157_4590 or CDCO157_4895 or CDCO157_2263 or CDCO157_4580 | -
3-Phosphoserine:2-oxoglutarate aminotransferase | 2-oxoglutarate + O-phospho-L-serine ⇌ 3-phospho-hydroxypyruvate + L-glutamate | intracellular | 2.6.1.52 | CDCO157_0966 | -
3-Phospho-D-glycerate:NAD+ 2-oxidoreductase | H(+) + NADH(2-) + 3-phospho-hydroxypyruvate ⇌ 3-phospho-D-glycerate + NAD(+) | intracellular | 1.1.1.95 | CDCO157_3537 | -
2-Phospho-D-glycerate 2,3-phosphomutase | 3-phospho-D-glycerate ⇌ 2-phospho-D-glycerate | intracellular | 5.4.2.1, 5.4.2.4 | CDCO157_0763 or CDCO157_4227 or CDCO157_5037 | -
2-phospho-D-glycerate hydro-lyase (phosphoenolpyruvate-forming) | H2O + phosphoenolpyruvate ⇌ 2-phospho-D-glycerate | intracellular | 4.2.1.11 | CDCO157_3394 | -
(S)-malate:NAD+ oxidoreductase | H(+) + NADH(2-) + oxaloacetate ⇌ NAD(+) + (S)-malate | intracellular | 1.1.1.299, 1.1.1.37, 1.1.1.38 | CDCO157_3850 | -
D-Glycerate:NAD+ 2-oxidoreductase | H(+) + NADH(2-) + 3-hydroxypyruvate ⇌ D-glycerate + NAD(+) | intracellular | 1.1.1.26, 1.1.1.29, 1.1.1.79, 1.1.1.81 | CDCO157_1346 | -
Formate:NAD+ oxidoreductase | formate + NAD(+) ⇌ NADH(2-) + CO(2) | intracellular | 1.2.1.2 | CDCO157_1923 or CDCO157_1924 or CDCO157_4557 or CDCO157_4558 | -
phosphate:oxaloacetate carboxy-lyase (adding phosphate;phosphoenolpyruvate-forming) | H(+) + oxaloacetate + phosphate ⇌ CO(2) + H2O + phosphoenolpyruvate | intracellular | 4.1.1.31 | CDCO157_4625 or CDCO157_3986 | -
pyruvate:ferredoxin 2-oxidoreductase (CoA-acetylating) | H(+) + CO(2) + reduced ferredoxin + acetyl-CoA(4-) ⇌ CoA + oxidized ferredoxin + pyruvate | intracellular | 1.2.7.-, 1.2.7.1 | CDCO157_0116 or CDCO157_0117 or CDCO157_0118 or CDCO157_0962 or CDCO157_3735 or CDCO157_4620 or CDCO157_1843 | -
ATP:pyruvate,water phosphotransferase | H2O + pyruvate + ATP ⇌ 2 H(+) + AMP + phosphoenolpyruvate + phosphate | intracellular | 2.7.9.2 | CDCO157_2243 or CDCO157_2217 or CDCO157_2399 | -
formate:NADP+ oxidoreductase | formate + NADP(+) ⇌ CO(2) + NADPH | intracellular | 1.2.1.2, 1.2.1.43 | CDCO157_1923 or CDCO157_1924 or CDCO157_4557 or CDCO157_4558 | -
S-(hydroxymethyl)glutathione dehydrogenase | H(+) + NADH(2-) + S-formylglutathionate(1-) ⇌ S-(hydroxymethyl)glutathione(1-) + NAD(+) | intracellular | 1.-.-.-, 1.1.1.284 | CDCO157_0399 | -
methanol:NAD+ oxidoreductase | H(+) + NADH(2-) + formaldehyde ⇌ methanol + NAD(+) | intracellular | 1.1.1.244 | CDCO157_2272 or CDCO157_4612 or CDCO157_A0078B | -
Methanol:oxygen oxidereductase | hydrogen peroxide + formaldehyde ⇌ methanol + dioxygen | intracellular | 1.1.3.13 | CDCO157_2272 or CDCO157_4612 or CDCO157_A0078B | -
methanol:ferricytochrome-c oxidoreductase | 2 H(+) + 2 ferrocytochrome c + formaldehyde ⇌ methanol + 2 ferricytochrome c | intracellular | 1.1.2.7 | CDCO157_2272 or CDCO157_4612 or CDCO157_A0078B | -
O-phospho-L-serine phosphohydrolase | H2O + O-phospho-L-serine ⇌ L-serine + phosphate | intracellular | 3.1.3.2, 3.1.3.26, 3.1.3.3, 3.1.3.8 | CDCO157_5030 | -
5,10-Methylenetetrahydrofolate:glycine hydroxymethyltransferase | (6R)-5,10-methylenetetrahydrofolate + H2O + glycine ⇌ L-serine + (6S)-5,6,7,8-tetrahydrofolate | intracellular | 2.1.2.1 | CDCO157_3185 or CDCO157_3529 | -
5,10-methylenetetrahydromethanopterin:glycine hydroxymethyltransferase | H2O + glycine + 5,10-methylenetetrahydromethanopterin(3-) ⇌ L-serine + 5,6,7,8-tetrahydromethanopterin(3-) | intracellular | 2.1.2.-, 2.1.2.1 | CDCO157_3185 | -
L-Serine:glyoxylate aminotransferase | L-serine + glyoxylate ⇌ glycine + 3-hydroxypyruvate | intracellular | 2.6.1.45 | CDCO157_3185 | -
acetyl-CoA:phosphate acetyltransferase | CoA + acetyl phosphate(2-) ⇌ acetyl-CoA(4-) + phosphate | intracellular | 2.3.1.8 | CDCO157_2945 or CDCO157_3085 | -
Acetate:CoA ligase (AMP-forming) | diphosphate(3-) + AMP + acetyl-CoA(4-) ⇌ CoA + acetate + ATP | intracellular | 6.2.1.1 | CDCO157_4735 | -
ATP:acetate phosphotransferase | acetyl phosphate(2-) + ADP ⇌ acetate + ATP | intracellular | 2.7.2.1, 2.7.2.15 | CDCO157_2944 | -
S-Formylglutathione hydrolase | H2O + S-formylglutathionate(1-) ⇌ H(+) + formate + glutathione | intracellular | 3.1.2.12 | CDCO157_0398 or CDCO157_2809 | -

Subsystem: Methane metabolism